Synthesis and degradation of ketone bodies in Mycobacterium bovis BCG str. Korea 1168P
Subsystem of Path2Models BMID000000142369, a genome-scale metabolic model of Mycobacterium bovis BCG str. Korea 1168P. It holds 2 reactions and 12 genes.
The model assigns no subsystems; reactions are grouped by the KEGG pathway of their KEGG reaction, so a group may be only a fragment of its pathway. Arrows are two-way because the pipeline did not curate directions.

reaction | equation | compartment | EC | gene rule | PMID
MNXR3946_i: succinyl-CoA:acetoacetate CoA-transferase | acetoacetate + succinyl-CoA(5-) <-> acetoacetyl-CoA(4-) + succinate(2-) | intracellular | 2.8.3.5 | K60_026010 or K60_026020 | -
MNXR341_i: Acetyl-CoA:acetyl-CoA C-acetyltransferase | CoA + acetoacetyl-CoA(4-) <-> 2 acetyl-CoA(4-) | intracellular | 2.3.1.16, 2.3.1.9 | K60_002650 or K60_009170 or K60_009770 or K60_011540 or K60_012220 or K60_014220 or K60_019540 or K60_036580 or K60_036840 or K60_036940 | -